# Degradation of aromatic compounds - Paenibacillus pabuli
KEGG pathway ppab01220
Organism: Paenibacillus pabuli (Prokaryotes > Bacteria > Bacilli > Paenibacillus)
Derived from the reference map by orthology, which does not show that the pathway is active here.
Class: Pathway map

Reactions
  Catechol => 2-Hydroxymuconate semialdehyde. Catechol + Oxygen <=> 2-Hydroxymuconate semialdehyde (R00816, EC 1.13.11.2). Catalysed by catechol 2,3-dioxygenase: KET34_07130.
  2-Hydroxymuconate <=> gamma-Oxalocrotonate (R03966, EC 5.3.2.6). Catalysed by 4-oxalocrotonate tautomerase: KET34_05775, KET34_32940.
  4-Hydroxy-2-oxopentanoate => Pyruvate + Acetaldehyde. Acetaldehyde + Pyruvate <=> 4-Hydroxy-2-oxopentanoate (R00750, EC 4.1.3.39). Catalysed by 4-hydroxy 2-oxovalerate aldolase: KET34_09510.
  Acetaldehyde => Acetyl-CoA. Acetaldehyde + CoA + NAD+ <=> Acetyl-CoA + NADH + H+ (R00228, EC 1.2.1.10). Catalysed by acetaldehyde dehydrogenase / alcohol dehydrogenase: adhE (KET34_23090).
  4-Methylcatechol => 2-Hydroxy-5-methyl-cis,cis-muconic semialdehyde. 4-Methylcatechol + Oxygen <=> 2-Hydroxy-5-methyl-cis,cis-muconic semialdehyde (R05295, EC 1.13.11.2). Catalysed by catechol 2,3-dioxygenase: KET34_07130.
  2-Hydroxy-5-methyl-cis,cis-muconate <=> 2-Oxo-5-methyl-cis-muconate (R05389, EC 5.3.2.6). Catalysed by 4-oxalocrotonate tautomerase: KET34_05775, KET34_32940.
  2-Carboxy-2,5-dihydro-5-oxofuran-2-acetate => 2-Oxo-2,3-dihydrofuran-5-acetate. 2-Carboxy-2,5-dihydro-5-oxofuran-2-acetate <=> 2-Oxo-2,3-dihydrofuran-5-acetate + CO2 (R03470, EC 4.1.1.44). Catalysed by 4-carboxymuconolactone decarboxylase: KET34_10375, KET34_33940.
  2,3-Dihydroxytoluene => 2-Hydroxy-6-keto-2,4-heptadienoate. 2,3-Dihydroxytoluene + Oxygen <=> 2-Hydroxy-6-keto-2,4-heptadienoate (R04089, EC 1.13.11.2). Catalysed by catechol 2,3-dioxygenase: KET34_07130.
  Phenol => 4-Hydroxybenzoate. 4-Hydroxybenzoate <=> Phenol + CO2 (R01238, EC 4.1.1.61). Catalysed by flavin prenyltransferase: KET34_22165.
  4-Hydroxyphenylacetate => 3,4-Dihydroxyphenylacetate. 4-Hydroxyphenylacetate + Oxygen + NADH + H+ <=> 3,4-Dihydroxyphenylacetate + NAD+ + H2O (R02698, EC 1.14.14.9). Catalysed by 4-hydroxyphenylacetate 3-monooxygenase: KET34_21705; anthranilate 3-monooxygenase (FAD) / 4-hydroxyphenylacetate 3-monooxygenase: KET34_14640.
  3-Vinylcatechol => 2-Hydroxy-6-oxoocta-2,4,7-trienoate. 3-Vinylcatechol + Oxygen <=> 2-Hydroxy-6-oxoocta-2,4,7-trienoate (R05404, EC 1.13.11.2). Catalysed by catechol 2,3-dioxygenase: KET34_07130.
  1-Hydroxymethylnaphthalene => 1-Naphthaldehyde. 1-Hydroxymethylnaphthalene + NAD+ <=> 1-Naphthaldehyde + NADH + H+ (R06917, EC 1.1.1.1). Catalysed by S-(hydroxymethyl)glutathione dehydrogenase / alcohol dehydrogenase: KET34_18525; acetaldehyde dehydrogenase / alcohol dehydrogenase: adhE.
  (2-Naphthyl)methanol => 2-Naphthaldehyde. (2-Naphthyl)methanol + NAD+ <=> 2-Naphthaldehyde + NADH + H+ (R06927, EC 1.1.1.1). Catalysed by S-(hydroxymethyl)glutathione dehydrogenase / alcohol dehydrogenase: KET34_18525; acetaldehyde dehydrogenase / alcohol dehydrogenase: adhE.
